Cardiolipin Biosynthesis CL(12:0/13:0/a-15:0/25:0) (SMP0189703)

Organism: Homo sapiens
Category: Metabolite Pathway / Metabolic

Summary:
Cardiolipin (CL) is an important component of the inner mitochondrial membrane where it constitutes about 20% of the total lipid composition. It is essential for the optimal function of numerous enzymes that are involved in mitochondrial energy metabolism (Wikipedia). Cardiolipin biosynthesis occurs mainly in the mitochondria, but there also exists an alternative synthesis route for CDP-diacylglycerol that takes place in the endoplasmic reticulum. This second route may supplement this pathway. All membrane-localized enzymes are coloured dark green in the image. First, dihydroxyacetone phosphate (or glycerone phosphate) from glycolysis is used by the cytosolic enzyme glycerol-3-phosphate dehydrogenase [NAD(+)] to synthesize sn-glycerol 3-phosphate. Second, the mitochondrial outer membrane enzyme glycerol-3-phosphate acyltransferase esterifies an acyl-group to the sn-1 position of sn-glycerol 3-phosphate to form 1-acyl-sn-glycerol 3-phosphate (lysophosphatidic acid or LPA). Third, the enzyme 1-acyl-sn-glycerol-3-phosphate acyltransferase converts LPA into phosphatidic acid (PA or 1,2-diacyl-sn-glycerol 3-phosphate) by esterifying an acyl-group to the sn-2 position of the glycerol backbone. PA is then transferred to the inner mitochondrial membrane to continue cardiolipin synthesis. Fourth, magnesium-dependent phosphatidate cytidylyltransferase catalyzes the conversion of PA into CDP-diacylglycerol. Fifth, CDP-diacylglycerol--glycerol-3-phosphate 3-phosphatidyltransferase synthesizes phosphatidylglycerophosphate (PGP). Sixth, phosphatidylglycerophosphatase and protein-tyrosine phosphatase dephosphorylates PGP to form phosphatidylglycerol (PG). Last, cardiolipin synthase catalyzes the synthesis of cardiolipin by transferring a phosphatidyl group from a second CDP-diacylglycerol to PG. It requires a divalent metal cation cofactor.

Proteins:
Glycerol-3-phosphate dehydrogenase [NAD(+)], cytoplasmic (GPD1, P21695); 1-Acyl-sn-glycerol-3-phosphate acyltransferase epsilon (AGPAT5, Q9NUQ2); Phosphatidate cytidylyltransferase 2 (CDS2, O95674); CDP-diacylglycerol--glycerol-3-phosphate 3-phosphatidyltransferase, mitochondrial (PGS1, Q32NB8); Phosphatidylglycerophosphatase and protein-tyrosine phosphatase 1 (PTPMT1, Q8WUK0); Cardiolipin synthase (CRLS1, Q9UJA2); Glycerol-3-phosphate acyltransferase

Genes in the diagram:
GPAM

Metabolites:
Coenzyme A; Cytidine monophosphate; Cytidine triphosphate; Dihydroxyacetone phosphate; Glycerol 3-phosphate; Hydrogen Ion; Lauroyl-CoA; LysoPA(12:0/0:0); NAD; NADH; PG(16:0/16:0); Phosphate; Pyrophosphate; Tridecanoyl-CoA; Water

Reactions among these elements:
1. Dihydroxyacetone phosphate + NADH => Glycerol 3-phosphate + NAD; catalysed by Glycerol-3-phosphate dehydrogenase [NAD(+)], cytoplasmic (GPD1)
2. Lauroyl-CoA + Glycerol 3-phosphate => Coenzyme A + LysoPA(12:0/0:0); catalysed by Glycerol-3-phosphate acyltransferase (GPAM), glycerol-3-phosphate acyltransferase

References:
PMID 16678169, PMID 21173190, PMID 22409430, PMID 18238778, PMID 16460752, PMID 24549054, PMID 7772607, PMID 14702039, PMID 17974005